A KEGG organism pathway
Organism: Brucella abortus NCTC 10505 (Prokaryotes > Bacteria > Alphaproteobacteria > Brucella)
Projected from a reference pathway through KEGG orthologs, so not all of it need apply to this organism.

Reaction sequence 1:
1. Oxaloacetate => Phosphoenolpyruvate. ATP + Oxaloacetate <=> ADP + Phosphoenolpyruvate + CO2 (R00341, EC 4.1.1.49). Catalysed by phosphoenolpyruvate carboxykinase (ATP): pckA (DO78_1928).
2. Phosphoenolpyruvate <=> 2-Phospho-D-glycerate. 2-Phospho-D-glycerate <=> Phosphoenolpyruvate + H2O (R00658, EC 4.2.1.11). Catalysed by enolase 1/2/3: eno (DO78_1043).
3. 2-Phospho-D-glycerate <=> 3-Phospho-D-glycerate (R01518, EC 5.4.2.11). Catalysed by 2,3-bisphosphoglycerate-dependent phosphoglycerate mutase: gpm1 (DO78_2871).
4. 3-Phospho-D-glycerate <=> 3-Phospho-D-glyceroyl phosphate. ATP + 3-Phospho-D-glycerate <=> ADP + 3-Phospho-D-glyceroyl phosphate (R01512, EC 2.7.2.3). Catalysed by phosphoglycerate kinase: DO78_1595.
5. 3-Phospho-D-glyceroyl phosphate <=> D-Glyceraldehyde 3-phosphate. D-Glyceraldehyde 3-phosphate + Orthophosphate + NAD+ <=> 3-Phospho-D-glyceroyl phosphate + NADH + H+ (R01061, EC 1.2.1.12). Catalysed by glyceraldehyde 3-phosphate dehydrogenase (phosphorylating): gap (DO78_1594).
6. D-Glyceraldehyde 3-phosphate <=> Glycerone phosphate (R01015, EC 5.3.1.1). Catalysed by triosephosphate isomerase (TIM): tpiA (DO78_1048).
7. Glycerone phosphate + D-Glyceraldehyde 3-phosphate <=> D-Fructose 1,6-bisphosphate. D-Fructose 1,6-bisphosphate <=> Glycerone phosphate + D-Glyceraldehyde 3-phosphate (R01068, EC 4.1.2.13). Catalysed by fructose-bisphosphate aldolase, class II: fba (DO78_2695).
8. D-Fructose 1,6-bisphosphate => D-Fructose 6-phosphate. D-Fructose 1,6-bisphosphate + H2O <=> D-Fructose 6-phosphate + Orthophosphate (R00762, EC 3.1.3.11). Catalysed by fructose-1,6-bisphosphatase I: DO78_2696; fructose-1,6-bisphosphatase II / sedoheptulose-1,7-bisphosphatase: glpX (DO78_1173).

Reaction sequence 2:
1. Pyruvate + Thiamin diphosphate => 2-(alpha-Hydroxyethyl)thiamine diphosphate. Pyruvate + Thiamin diphosphate <=> 2-(alpha-Hydroxyethyl)thiamine diphosphate + CO2 (R00014, EC 1.2.4.1). Catalysed by pyruvate dehydrogenase E1 component subunit alpha: pdhA (DO78_1040); pyruvate dehydrogenase E1 component subunit beta: DO78_1039.
2. 2-(alpha-Hydroxyethyl)thiamine diphosphate + Enzyme N6-(lipoyl)lysine <=> [Dihydrolipoyllysine-residue acetyltransferase] S-acetyldihydrolipoyllysine + Thiamin diphosphate (R03270, EC 1.2.4.1). Catalysed by pyruvate dehydrogenase E1 component subunit alpha: pdhA; pyruvate dehydrogenase E1 component subunit beta: DO78_1039.
3. [Dihydrolipoyllysine-residue acetyltransferase] S-acetyldihydrolipoyllysine <=> Acetyl-CoA + Enzyme N6-(dihydrolipoyl)lysine. Acetyl-CoA + Enzyme N6-(dihydrolipoyl)lysine <=> CoA + [Dihydrolipoyllysine-residue acetyltransferase] S-acetyldihydrolipoyllysine (R02569, EC 2.3.1.12). Catalysed by pyruvate dehydrogenase E2 component (dihydrolipoyllysine-residue acetyltransferase): DO78_1038, DO78_3060.
  Alternative to steps 1-3: Pyruvate => Acetyl-CoA. Pyruvate + CoA + NAD+ <=> Acetyl-CoA + CO2 + NADH + H+ (R00209, EC 1.2.1.104). Catalysed by pyruvate dehydrogenase E1 component subunit alpha: pdhA; pyruvate dehydrogenase E1 component subunit beta: DO78_1039; dihydrolipoyl dehydrogenase: lpdA (DO78_1037), lpdA (DO78_1766), lpdA (DO78_2375); pyruvate dehydrogenase E2 component (dihydrolipoyllysine-residue acetyltransferase): DO78_1038, DO78_3060.
4. Enzyme N6-(dihydrolipoyl)lysine <=> Enzyme N6-(lipoyl)lysine. Enzyme N6-(dihydrolipoyl)lysine + NAD+ <=> Enzyme N6-(lipoyl)lysine + NADH + H+ (R07618, EC 1.8.1.4). Catalysed by dihydrolipoyl dehydrogenase: lpdA.

Reaction sequence 3 (genes listed for only part of it):
1. alpha-D-Glucose => alpha-D-Glucose 6-phosphate. ATP + alpha-D-Glucose <=> ADP + alpha-D-Glucose 6-phosphate (R01786, EC 2.7.1.2). Catalysed by glucokinase: glk (DO78_2868).
2. alpha-D-Glucose 6-phosphate <=> D-Fructose 6-phosphate (R13199, EC 5.3.1.9). Catalysed by glucose-6-phosphate isomerase: DO78_243.
3. D-Fructose 6-phosphate => D-Fructose 1,6-bisphosphate. Reaction R00756 or R05805. No gene is listed for this step.
4. D-Fructose 1,6-bisphosphate <=> Glycerone phosphate + D-Glyceraldehyde 3-phosphate. Reaction R01068 (fba), as in step 7 of reaction sequence 1.
5. Glycerone phosphate <=> D-Glyceraldehyde 3-phosphate. Reaction R01015 (tpiA), as in step 6 of reaction sequence 1.
6. D-Glyceraldehyde 3-phosphate <=> 3-Phospho-D-glyceroyl phosphate. Reaction R01061 (gap), as in step 5 of reaction sequence 1.
7. 3-Phospho-D-glyceroyl phosphate <=> 3-Phospho-D-glycerate. Reaction R01512 (DO78_1595), as in step 4 of reaction sequence 1.
8. 3-Phospho-D-glycerate <=> 2-Phospho-D-glycerate. Reaction R01518 (gpm1), as in step 3 of reaction sequence 1.
9. 2-Phospho-D-glycerate <=> Phosphoenolpyruvate. Reaction R00658 (eno), as in step 2 of reaction sequence 1.
10. Phosphoenolpyruvate => Pyruvate. ATP + Pyruvate <=> ADP + Phosphoenolpyruvate (R00200, EC 2.7.1.40). Catalysed by pyruvate kinase: pyk (DO78_1613).

Further reactions:
  alpha-D-Glucose <=> beta-D-Glucose (R01602, EC 5.1.3.3). Catalysed by aldose 1-epimerase: galm (DO78_775).
  beta-D-Glucose => beta-D-Glucose 6-phosphate. ATP + beta-D-Glucose <=> ADP + beta-D-Glucose 6-phosphate (R01600, EC 2.7.1.2). Catalysed by glucokinase: glk.
  alpha-D-Glucose 6-phosphate <=> beta-D-Glucose 6-phosphate (R02739, EC 5.3.1.9). Catalysed by glucose-6-phosphate isomerase: DO78_243.
  alpha-D-Glucose 6-phosphate <=> beta-D-Fructose 6-phosphate (R02740, EC 5.3.1.9). Catalysed by glucose-6-phosphate isomerase: DO78_243.
  Pyruvate <=> Phosphoenolpyruvate. ATP + Pyruvate + Orthophosphate <=> AMP + Phosphoenolpyruvate + Diphosphate (R00206, EC 2.7.9.1). Catalysed by pyruvate, orthophosphate dikinase: ppdK (DO78_438).
  Acetate => Acetyl-CoA. ATP + Acetate + CoA <=> AMP + Diphosphate + Acetyl-CoA (R00235, EC 6.2.1.1). Catalysed by acetyl-CoA synthetase: DO78_2306, acs (DO78_1664).
  Acetaldehyde <=> Acetate. Acetaldehyde + NAD+ + H2O <=> Acetate + NADH + H+ (R00710, EC 1.2.1.3). Catalysed by aldehyde dehydrogenase (NAD+): DO78_129, aldA (DO78_2512), DO78_2837.
  Acetaldehyde <=> Acetate. Acetaldehyde + NADP+ + H2O <=> Acetate + NADPH + H+ (R00711, EC 1.2.1.-). Catalysed by aldehyde dehydrogenase: DO78_128.
  Ethanol <=> Acetaldehyde. Ethanol + NAD+ <=> Acetaldehyde + NADH + H+ (R00754, EC 1.1.1.1). Catalysed by alcohol dehydrogenase: DO78_2568, DO78_769; S-(hydroxymethyl)glutathione dehydrogenase / alcohol dehydrogenase: DO78_58; alcohol dehydrogenase, propanol-preferring: DO78_130, DO78_974.
  D-Glucose 1-phosphate <=> alpha-D-Glucose 6-phosphate (R00959, EC 5.4.2.2). Catalysed by phosphoglucomutase: pgm (DO78_2074).

This pathway is Glycolysis / Gluconeogenesis - Brucella abortus NCTC 10505.
KEGG pathway babc00010
Class: Metabolism > Carbohydrate metabolism

Glycolysis is the process of converting glucose into pyruvate and generating small amounts of ATP (energy) and NADH (reducing power). It is a central pathway that produces important precursor metabolites: six-carbon compounds of glucose-6P and fructose-6P and three-carbon compounds of glycerone-P, glyceraldehyde-3P, glycerate-3P, phosphoenolpyruvate, and pyruvate. Acetyl-CoA, another important precursor metabolite, is produced by oxidative decarboxylation of pyruvate. When the enzyme genes of this pathway are examined in completely sequenced genomes, the reaction steps of three-carbon compounds from glycerone-P to pyruvate form a conserved core module, which is found in almost all organisms and which sometimes contains operon structures in bacterial genomes. Gluconeogenesis is a synthesis pathway of glucose from noncarbohydrate precursors. It is essentially a reversal of glycolysis with minor variations of alternative paths.

Modules complete in this genome:
  Glycolysis, core module involving three-carbon compounds (M00002)
  Gluconeogenesis, oxaloacetate => fructose-6P (M00003)
  Pyruvate oxidation, pyruvate => acetyl-CoA (M00307)
